Pathway: Fatty acid metabolism - Salmonella enterica subsp. enterica serovar Typhimurium DT2
KEGG pathway senr01212
Organism: Salmonella enterica subsp. enterica serovar Typhimurium DT2 (Prokaryotes > Bacteria > Enterobacteria > Salmonella)
Genes are placed on KEGG's reference pathway by orthology. The organism may not use every step.
Class: Pathway map

Fatty acid biosynthesis, elongation (module M00083, complete in this genome):
(1) Acetyl-[acyl-carrier protein] + Malonyl-[acyl-carrier protein] => Acetoacetyl-[acp]. Acetyl-[acyl-carrier protein] + Malonyl-[acyl-carrier protein] <=> Acetoacetyl-[acp] + CO2 + Acyl-carrier protein (R04355, EC 2.3.1.179, 2.3.1.41). Catalysed by 3-oxoacyl-[acyl-carrier-protein] synthase I: fabB (STMDT2_23471); 3-oxoacyl-[acyl-carrier-protein] synthase II: fabF (STMDT2_11321).
(2) Acetoacetyl-[acp] => (3R)-3-Hydroxybutanoyl-[acyl-carrier protein]. (3R)-3-Hydroxybutanoyl-[acyl-carrier protein] + NADP+ <=> Acetoacetyl-[acp] + NADPH + H+ (R04533, EC 1.1.1.100). Catalysed by 3-oxoacyl-[acyl-carrier protein] reductase: fabG (STMDT2_11301).
(3) (3R)-3-Hydroxybutanoyl-[acyl-carrier protein] => But-2-enoyl-[acyl-carrier protein]. (3R)-3-Hydroxybutanoyl-[acyl-carrier protein] <=> But-2-enoyl-[acyl-carrier protein] + H2O (R04428, EC 4.2.1.59). Catalysed by 3-hydroxyacyl-[acyl-carrier protein] dehydratase / trans-2-decenoyl-[acyl-carrier protein] isomerase: fabA (STMDT2_10041); 3-hydroxyacyl-[acyl-carrier-protein] dehydratase: fabZ (STMDT2_02291).
(4) But-2-enoyl-[acyl-carrier protein] => Butyryl-[acp]. Butyryl-[acp] + NAD+ <=> But-2-enoyl-[acyl-carrier protein] + NADH + H+ (R04429, EC 1.3.1.9). Catalysed by enoyl-[acyl-carrier protein] reductase I: fabI (STMDT2_16241). Alternatively: Butyryl-[acp] + NADP+ <=> But-2-enoyl-[acyl-carrier protein] + NADPH + H+ (R04430, EC 1.3.1.10). Catalysed by enoyl-[acyl-carrier protein] reductase I: fabI.
(5) Butyryl-[acp] + Malonyl-[acyl-carrier protein] => 3-Oxohexanoyl-[acp]. Butyryl-[acp] + Malonyl-[acyl-carrier protein] <=> 3-Oxohexanoyl-[acp] + CO2 + Acyl-carrier protein (R04952, EC 2.3.1.179, 2.3.1.41). Catalysed by 3-oxoacyl-[acyl-carrier-protein] synthase I: fabB; 3-oxoacyl-[acyl-carrier-protein] synthase II: fabF.
(6) 3-Oxohexanoyl-[acp] => (3R)-3-Hydroxyhexanoyl-[acyl-carrier protein]. (3R)-3-Hydroxyhexanoyl-[acyl-carrier protein] + NADP+ <=> 3-Oxohexanoyl-[acp] + NADPH + H+ (R04953, EC 1.1.1.100). Catalysed by 3-oxoacyl-[acyl-carrier protein] reductase: fabG.
(7) (3R)-3-Hydroxyhexanoyl-[acyl-carrier protein] => trans-Hex-2-enoyl-[acp]. (3R)-3-Hydroxyhexanoyl-[acyl-carrier protein] <=> trans-Hex-2-enoyl-[acp] + H2O (R04954, EC 4.2.1.59). Catalysed by 3-hydroxyacyl-[acyl-carrier protein] dehydratase / trans-2-decenoyl-[acyl-carrier protein] isomerase: fabA; 3-hydroxyacyl-[acyl-carrier-protein] dehydratase: fabZ.
(8) trans-Hex-2-enoyl-[acp] => Hexanoyl-[acp]. Hexanoyl-[acp] + NAD+ <=> trans-Hex-2-enoyl-[acp] + NADH + H+ (R04955, EC 1.3.1.9). Catalysed by enoyl-[acyl-carrier protein] reductase I: fabI. Alternatively: Hexanoyl-[acp] + NADP+ <=> trans-Hex-2-enoyl-[acp] + NADPH + H+ (R04956, EC 1.3.1.10). Catalysed by enoyl-[acyl-carrier protein] reductase I: fabI.
(9) Hexanoyl-[acp] + Malonyl-[acyl-carrier protein] => 3-Oxooctanoyl-[acp]. Hexanoyl-[acp] + Malonyl-[acyl-carrier protein] <=> 3-Oxooctanoyl-[acp] + CO2 + Acyl-carrier protein (R04957, EC 2.3.1.179, 2.3.1.41). Catalysed by 3-oxoacyl-[acyl-carrier-protein] synthase I: fabB; 3-oxoacyl-[acyl-carrier-protein] synthase II: fabF.
(10) 3-Oxooctanoyl-[acp] => (3R)-3-Hydroxyoctanoyl-[acyl-carrier protein]. (3R)-3-Hydroxyoctanoyl-[acyl-carrier protein] + NADP+ <=> 3-Oxooctanoyl-[acp] + NADPH + H+ (R04536, EC 1.1.1.100). Catalysed by 3-oxoacyl-[acyl-carrier protein] reductase: fabG.
(11) (3R)-3-Hydroxyoctanoyl-[acyl-carrier protein] => trans-Oct-2-enoyl-[acp]. (3R)-3-Hydroxyoctanoyl-[acyl-carrier protein] <=> trans-Oct-2-enoyl-[acp] + H2O (R04537, EC 4.2.1.59). Catalysed by 3-hydroxyacyl-[acyl-carrier protein] dehydratase / trans-2-decenoyl-[acyl-carrier protein] isomerase: fabA; 3-hydroxyacyl-[acyl-carrier-protein] dehydratase: fabZ.
(12) trans-Oct-2-enoyl-[acp] => Octanoyl-[acp]. Octanoyl-[acp] + NAD+ <=> trans-Oct-2-enoyl-[acp] + NADH + H+ (R04958, EC 1.3.1.9). Catalysed by enoyl-[acyl-carrier protein] reductase I: fabI. Alternatively: Octanoyl-[acp] + NADP+ <=> trans-Oct-2-enoyl-[acp] + NADPH + H+ (R04959, EC 1.3.1.10). Catalysed by enoyl-[acyl-carrier protein] reductase I: fabI.
(13) Octanoyl-[acp] + Malonyl-[acyl-carrier protein] => 3-Oxodecanoyl-[acp]. Octanoyl-[acp] + Malonyl-[acyl-carrier protein] <=> 3-Oxodecanoyl-[acp] + CO2 + Acyl-carrier protein (R04960, EC 2.3.1.179, 2.3.1.41). Catalysed by 3-oxoacyl-[acyl-carrier-protein] synthase I: fabB; 3-oxoacyl-[acyl-carrier-protein] synthase II: fabF.
(14) 3-Oxodecanoyl-[acp] => (3R)-3-Hydroxydecanoyl-[acyl-carrier protein]. (3R)-3-Hydroxydecanoyl-[acyl-carrier protein] + NADP+ <=> 3-Oxodecanoyl-[acp] + NADPH (R04534, EC 1.1.1.100). Catalysed by 3-oxoacyl-[acyl-carrier protein] reductase: fabG.
(15) (3R)-3-Hydroxydecanoyl-[acyl-carrier protein] => trans-Dec-2-enoyl-[acp]. (3R)-3-Hydroxydecanoyl-[acyl-carrier protein] <=> trans-Dec-2-enoyl-[acp] + H2O (R04535, EC 4.2.1.59). Catalysed by 3-hydroxyacyl-[acyl-carrier protein] dehydratase / trans-2-decenoyl-[acyl-carrier protein] isomerase: fabA; 3-hydroxyacyl-[acyl-carrier-protein] dehydratase: fabZ.
(16) trans-Dec-2-enoyl-[acp] => Decanoyl-[acp]. Decanoyl-[acp] + NAD+ <=> trans-Dec-2-enoyl-[acp] + NADH + H+ (R04961, EC 1.3.1.9). Catalysed by enoyl-[acyl-carrier protein] reductase I: fabI. Alternatively: Decanoyl-[acp] + NADP+ <=> trans-Dec-2-enoyl-[acp] + NADPH + H+ (R04962, EC 1.3.1.10). Catalysed by enoyl-[acyl-carrier protein] reductase I: fabI.
(17) Decanoyl-[acp] + Malonyl-[acyl-carrier protein] => 3-Oxododecanoyl-[acp]. Decanoyl-[acp] + Malonyl-[acyl-carrier protein] <=> 3-Oxododecanoyl-[acp] + CO2 + Acyl-carrier protein (R04963, EC 2.3.1.179, 2.3.1.41). Catalysed by 3-oxoacyl-[acyl-carrier-protein] synthase I: fabB; 3-oxoacyl-[acyl-carrier-protein] synthase II: fabF.
(18) 3-Oxododecanoyl-[acp] => (3R)-3-Hydroxydodecanoyl-[acyl-carrier protein]. (3R)-3-Hydroxydodecanoyl-[acyl-carrier protein] + NADP+ <=> 3-Oxododecanoyl-[acp] + NADPH + H+ (R04964, EC 1.1.1.100). Catalysed by 3-oxoacyl-[acyl-carrier protein] reductase: fabG.
(19) (3R)-3-Hydroxydodecanoyl-[acyl-carrier protein] => trans-Dodec-2-enoyl-[acp]. (3R)-3-Hydroxydodecanoyl-[acyl-carrier protein] <=> trans-Dodec-2-enoyl-[acp] + H2O (R04965, EC 4.2.1.59). Catalysed by 3-hydroxyacyl-[acyl-carrier protein] dehydratase / trans-2-decenoyl-[acyl-carrier protein] isomerase: fabA; 3-hydroxyacyl-[acyl-carrier-protein] dehydratase: fabZ.
(20) trans-Dodec-2-enoyl-[acp] => Dodecanoyl-[acyl-carrier protein]. Dodecanoyl-[acyl-carrier protein] + NAD+ <=> trans-Dodec-2-enoyl-[acp] + NADH + H+ (R04724, EC 1.3.1.9). Catalysed by enoyl-[acyl-carrier protein] reductase I: fabI. Alternatively: Dodecanoyl-[acyl-carrier protein] + NADP+ <=> trans-Dodec-2-enoyl-[acp] + NADPH + H+ (R04725, EC 1.3.1.10). Catalysed by enoyl-[acyl-carrier protein] reductase I: fabI.
(21) Dodecanoyl-[acyl-carrier protein] + Malonyl-[acyl-carrier protein] => 3-Oxotetradecanoyl-[acp]. Dodecanoyl-[acyl-carrier protein] + Malonyl-[acyl-carrier protein] <=> 3-Oxotetradecanoyl-[acp] + CO2 + Acyl-carrier protein (R04726, EC 2.3.1.179, 2.3.1.41). Catalysed by 3-oxoacyl-[acyl-carrier-protein] synthase I: fabB; 3-oxoacyl-[acyl-carrier-protein] synthase II: fabF.
(22) 3-Oxotetradecanoyl-[acp] => (3R)-3-Hydroxytetradecanoyl-[acyl-carrier protein]. (3R)-3-Hydroxytetradecanoyl-[acyl-carrier protein] + NADP+ <=> 3-Oxotetradecanoyl-[acp] + NADPH + H+ (R04566, EC 1.1.1.100). Catalysed by 3-oxoacyl-[acyl-carrier protein] reductase: fabG.
(23) (3R)-3-Hydroxytetradecanoyl-[acyl-carrier protein] => trans-Tetradec-2-enoyl-[acp]. (3R)-3-Hydroxytetradecanoyl-[acyl-carrier protein] <=> trans-Tetradec-2-enoyl-[acp] + H2O (R04568, EC 4.2.1.59). Catalysed by 3-hydroxyacyl-[acyl-carrier protein] dehydratase / trans-2-decenoyl-[acyl-carrier protein] isomerase: fabA; 3-hydroxyacyl-[acyl-carrier-protein] dehydratase: fabZ.
(24) trans-Tetradec-2-enoyl-[acp] => Tetradecanoyl-[acp]. Tetradecanoyl-[acp] + NAD+ <=> trans-Tetradec-2-enoyl-[acp] + NADH + H+ (R04966, EC 1.3.1.9). Catalysed by enoyl-[acyl-carrier protein] reductase I: fabI. Alternatively: Tetradecanoyl-[acp] + NADP+ <=> trans-Tetradec-2-enoyl-[acp] + NADPH + H+ (R04967, EC 1.3.1.10). Catalysed by enoyl-[acyl-carrier protein] reductase I: fabI.
(25) Tetradecanoyl-[acp] + Malonyl-[acyl-carrier protein] => 3-Oxohexadecanoyl-[acp]. Tetradecanoyl-[acp] + Malonyl-[acyl-carrier protein] <=> 3-Oxohexadecanoyl-[acp] + CO2 + Acyl-carrier protein (R04968, EC 2.3.1.179, 2.3.1.41). Catalysed by 3-oxoacyl-[acyl-carrier-protein] synthase I: fabB; 3-oxoacyl-[acyl-carrier-protein] synthase II: fabF.
(26) 3-Oxohexadecanoyl-[acp] => (3R)-3-Hydroxypalmitoyl-[acyl-carrier protein]. (3R)-3-Hydroxypalmitoyl-[acyl-carrier protein] + NADP+ <=> 3-Oxohexadecanoyl-[acp] + NADPH + H+ (R04543, EC 1.1.1.100). Catalysed by 3-oxoacyl-[acyl-carrier protein] reductase: fabG.
(27) (3R)-3-Hydroxypalmitoyl-[acyl-carrier protein] => trans-Hexadec-2-enoyl-[acp]. (3R)-3-Hydroxypalmitoyl-[acyl-carrier protein] <=> trans-Hexadec-2-enoyl-[acp] + H2O (R04544, EC 4.2.1.59). Catalysed by 3-hydroxyacyl-[acyl-carrier protein] dehydratase / trans-2-decenoyl-[acyl-carrier protein] isomerase: fabA; 3-hydroxyacyl-[acyl-carrier-protein] dehydratase: fabZ.
(28) trans-Hexadec-2-enoyl-[acp] => Hexadecanoyl-[acp]. Hexadecanoyl-[acp] + NAD+ <=> trans-Hexadec-2-enoyl-[acp] + NADH + H+ (R04969, EC 1.3.1.9). Catalysed by enoyl-[acyl-carrier protein] reductase I: fabI. Alternatively: Hexadecanoyl-[acp] + NADP+ <=> trans-Hexadec-2-enoyl-[acp] + NADPH + H+ (R04970, EC 1.3.1.10). Catalysed by enoyl-[acyl-carrier protein] reductase I: fabI.

beta-Oxidation (module M00087, complete in this genome):
(1) Palmitoyl-CoA => trans-Hexadec-2-enoyl-CoA. Palmitoyl-CoA + FAD <=> trans-Hexadec-2-enoyl-CoA + FADH2 (R01279, EC 1.3.8.7, 1.3.99.-). Catalysed by acyl-CoA dehydrogenase: STMDT2_08331; acyl-CoA dehydrogenase: STMDT2_03071.
(2) trans-Hexadec-2-enoyl-CoA <=> (S)-3-Hydroxyhexadecanoyl-CoA. (S)-3-Hydroxyhexadecanoyl-CoA <=> trans-Hexadec-2-enoyl-CoA + H2O (R04738, EC 4.2.1.17). Catalysed by 3-hydroxyacyl-CoA dehydrogenase / enoyl-CoA hydratase / 3-hydroxybutyryl-CoA epimerase: STMDT2_23571; 3-hydroxyacyl-CoA dehydrogenase / enoyl-CoA hydratase / 3-hydroxybutyryl-CoA epimerase / enoyl-CoA isomerase: fadB (STMDT2_38501).
(3) (S)-3-Hydroxyhexadecanoyl-CoA <=> 3-Oxopalmitoyl-CoA. (S)-3-Hydroxyhexadecanoyl-CoA + NAD+ <=> 3-Oxopalmitoyl-CoA + NADH + H+ (R04737, EC 1.1.1.35). Catalysed by 3-hydroxyacyl-CoA dehydrogenase / enoyl-CoA hydratase / 3-hydroxybutyryl-CoA epimerase: STMDT2_23571; 3-hydroxyacyl-CoA dehydrogenase / enoyl-CoA hydratase / 3-hydroxybutyryl-CoA epimerase / enoyl-CoA isomerase: fadB.
(4) 3-Oxopalmitoyl-CoA <=> Tetradecanoyl-CoA + Acetyl-CoA. Tetradecanoyl-CoA + Acetyl-CoA <=> CoA + 3-Oxopalmitoyl-CoA (R03991, EC 2.3.1.16). Catalysed by acetyl-CoA acyltransferase: STMDT2_23581, fadA (STMDT2_38491).
(5) Tetradecanoyl-CoA => trans-Tetradec-2-enoyl-CoA. Tetradecanoyl-CoA + FAD <=> trans-Tetradec-2-enoyl-CoA + FADH2 (R03990, EC 1.3.8.7, 1.3.99.-). Catalysed by acyl-CoA dehydrogenase: STMDT2_08331; acyl-CoA dehydrogenase: STMDT2_03071.
(6) trans-Tetradec-2-enoyl-CoA <=> (S)-3-Hydroxytetradecanoyl-CoA. (S)-3-Hydroxytetradecanoyl-CoA <=> trans-Tetradec-2-enoyl-CoA + H2O (R04740, EC 4.2.1.17). Catalysed by 3-hydroxyacyl-CoA dehydrogenase / enoyl-CoA hydratase / 3-hydroxybutyryl-CoA epimerase: STMDT2_23571; 3-hydroxyacyl-CoA dehydrogenase / enoyl-CoA hydratase / 3-hydroxybutyryl-CoA epimerase / enoyl-CoA isomerase: fadB.
(7) (S)-3-Hydroxytetradecanoyl-CoA <=> 3-Oxotetradecanoyl-CoA. (S)-3-Hydroxytetradecanoyl-CoA + NAD+ <=> 3-Oxotetradecanoyl-CoA + NADH (R04739, EC 1.1.1.35). Catalysed by 3-hydroxyacyl-CoA dehydrogenase / enoyl-CoA hydratase / 3-hydroxybutyryl-CoA epimerase: STMDT2_23571; 3-hydroxyacyl-CoA dehydrogenase / enoyl-CoA hydratase / 3-hydroxybutyryl-CoA epimerase / enoyl-CoA isomerase: fadB.
(8) 3-Oxotetradecanoyl-CoA <=> Lauroyl-CoA + Acetyl-CoA. Lauroyl-CoA + Acetyl-CoA <=> CoA + 3-Oxotetradecanoyl-CoA (R03858, EC 2.3.1.16). Catalysed by acetyl-CoA acyltransferase: STMDT2_23581, fadA.
(9) Lauroyl-CoA => 2-trans-Dodecenoyl-CoA. Lauroyl-CoA + FAD <=> 2-trans-Dodecenoyl-CoA + FADH2 (R03857, EC 1.3.8.7, 1.3.99.-). Catalysed by acyl-CoA dehydrogenase: STMDT2_08331; acyl-CoA dehydrogenase: STMDT2_03071.
(10) 2-trans-Dodecenoyl-CoA <=> (S)-3-Hydroxydodecanoyl-CoA. (S)-3-Hydroxydodecanoyl-CoA <=> 2-trans-Dodecenoyl-CoA + H2O (R04170, EC 4.2.1.17). Catalysed by 3-hydroxyacyl-CoA dehydrogenase / enoyl-CoA hydratase / 3-hydroxybutyryl-CoA epimerase: STMDT2_23571; 3-hydroxyacyl-CoA dehydrogenase / enoyl-CoA hydratase / 3-hydroxybutyryl-CoA epimerase / enoyl-CoA isomerase: fadB.
(11) (S)-3-Hydroxydodecanoyl-CoA <=> 3-Oxododecanoyl-CoA. (S)-3-Hydroxydodecanoyl-CoA + NAD+ <=> 3-Oxododecanoyl-CoA + NADH + H+ (R04741, EC 1.1.1.35). Catalysed by 3-hydroxyacyl-CoA dehydrogenase / enoyl-CoA hydratase / 3-hydroxybutyryl-CoA epimerase: STMDT2_23571; 3-hydroxyacyl-CoA dehydrogenase / enoyl-CoA hydratase / 3-hydroxybutyryl-CoA epimerase / enoyl-CoA isomerase: fadB.
(12) 3-Oxododecanoyl-CoA <=> Decanoyl-CoA + Acetyl-CoA. Decanoyl-CoA + Acetyl-CoA <=> CoA + 3-Oxododecanoyl-CoA (R04742, EC 2.3.1.16). Catalysed by acetyl-CoA acyltransferase: STMDT2_23581, fadA.
(13) Decanoyl-CoA => trans-Dec-2-enoyl-CoA. Decanoyl-CoA + FAD <=> trans-Dec-2-enoyl-CoA + FADH2 (R04754, EC 1.3.8.7, 1.3.99.-). Catalysed by acyl-CoA dehydrogenase: STMDT2_08331; acyl-CoA dehydrogenase: STMDT2_03071.
(14) trans-Dec-2-enoyl-CoA <=> (S)-Hydroxydecanoyl-CoA. (S)-Hydroxydecanoyl-CoA <=> trans-Dec-2-enoyl-CoA + H2O (R04744, EC 4.2.1.17). Catalysed by 3-hydroxyacyl-CoA dehydrogenase / enoyl-CoA hydratase / 3-hydroxybutyryl-CoA epimerase: STMDT2_23571; 3-hydroxyacyl-CoA dehydrogenase / enoyl-CoA hydratase / 3-hydroxybutyryl-CoA epimerase / enoyl-CoA isomerase: fadB.
(15) (S)-Hydroxydecanoyl-CoA <=> 3-Oxodecanoyl-CoA. Reaction R04743. No gene is listed for this step.
(16) 3-Oxodecanoyl-CoA <=> Octanoyl-CoA + Acetyl-CoA. Octanoyl-CoA + Acetyl-CoA <=> CoA + 3-Oxodecanoyl-CoA (R03778, EC 2.3.1.16). Catalysed by acetyl-CoA acyltransferase: STMDT2_23581, fadA.
(17) Octanoyl-CoA => trans-Oct-2-enoyl-CoA. Octanoyl-CoA + FAD <=> trans-Oct-2-enoyl-CoA + FADH2 (R03777, EC 1.3.8.7, 1.3.99.-). Catalysed by acyl-CoA dehydrogenase: STMDT2_08331; acyl-CoA dehydrogenase: STMDT2_03071.
(18) trans-Oct-2-enoyl-CoA <=> (S)-3-Hydroxyoctanoyl-CoA. (S)-3-Hydroxyoctanoyl-CoA <=> trans-Oct-2-enoyl-CoA + H2O (R04746, EC 4.2.1.17). Catalysed by 3-hydroxyacyl-CoA dehydrogenase / enoyl-CoA hydratase / 3-hydroxybutyryl-CoA epimerase: STMDT2_23571; 3-hydroxyacyl-CoA dehydrogenase / enoyl-CoA hydratase / 3-hydroxybutyryl-CoA epimerase / enoyl-CoA isomerase: fadB.
(19) (S)-3-Hydroxyoctanoyl-CoA <=> 3-Oxooctanoyl-CoA. (S)-3-Hydroxyoctanoyl-CoA + NAD+ <=> 3-Oxooctanoyl-CoA + NADH + H+ (R04745, EC 1.1.1.35). Catalysed by 3-hydroxyacyl-CoA dehydrogenase / enoyl-CoA hydratase / 3-hydroxybutyryl-CoA epimerase: STMDT2_23571; 3-hydroxyacyl-CoA dehydrogenase / enoyl-CoA hydratase / 3-hydroxybutyryl-CoA epimerase / enoyl-CoA isomerase: fadB.
(20) 3-Oxooctanoyl-CoA <=> Hexanoyl-CoA + Acetyl-CoA. Hexanoyl-CoA + Acetyl-CoA <=> CoA + 3-Oxooctanoyl-CoA (R04747, EC 2.3.1.16). Catalysed by acetyl-CoA acyltransferase: STMDT2_23581, fadA.
(21) Hexanoyl-CoA => trans-Hex-2-enoyl-CoA. Hexanoyl-CoA + FAD <=> trans-Hex-2-enoyl-CoA + FADH2 (R04751, EC 1.3.8.7, 1.3.99.-). Catalysed by acyl-CoA dehydrogenase: STMDT2_08331; acyl-CoA dehydrogenase: STMDT2_03071.
(22) trans-Hex-2-enoyl-CoA <=> (S)-Hydroxyhexanoyl-CoA. (S)-Hydroxyhexanoyl-CoA <=> trans-Hex-2-enoyl-CoA + H2O (R04749, EC 4.2.1.17). Catalysed by 3-hydroxyacyl-CoA dehydrogenase / enoyl-CoA hydratase / 3-hydroxybutyryl-CoA epimerase: STMDT2_23571; 3-hydroxyacyl-CoA dehydrogenase / enoyl-CoA hydratase / 3-hydroxybutyryl-CoA epimerase / enoyl-CoA isomerase: fadB.
(23) (S)-Hydroxyhexanoyl-CoA <=> 3-Oxohexanoyl-CoA. (S)-Hydroxyhexanoyl-CoA + NAD+ <=> 3-Oxohexanoyl-CoA + NADH + H+ (R04748, EC 1.1.1.35). Catalysed by 3-hydroxyacyl-CoA dehydrogenase / enoyl-CoA hydratase / 3-hydroxybutyryl-CoA epimerase: STMDT2_23571; 3-hydroxyacyl-CoA dehydrogenase / enoyl-CoA hydratase / 3-hydroxybutyryl-CoA epimerase / enoyl-CoA isomerase: fadB.
(24) 3-Oxohexanoyl-CoA <=> Butanoyl-CoA + Acetyl-CoA. Acetyl-CoA + Butanoyl-CoA <=> CoA + 3-Oxohexanoyl-CoA (R01177, EC 2.3.1.16, 2.3.1.9). Catalysed by acetyl-CoA C-acetyltransferase: yqeF (STMDT2_29181); acetyl-CoA acyltransferase: STMDT2_23581, fadA.
(25) Butanoyl-CoA <=> Crotonoyl-CoA. Butanoyl-CoA + FAD <=> FADH2 + Crotonoyl-CoA (R01175, EC 1.3.8.7, 1.3.99.-). Catalysed by acyl-CoA dehydrogenase: STMDT2_08331; acyl-CoA dehydrogenase: STMDT2_03071.
(26) Crotonoyl-CoA <=> (S)-3-Hydroxybutanoyl-CoA. (S)-3-Hydroxybutanoyl-CoA <=> Crotonoyl-CoA + H2O (R03026, EC 4.2.1.17). Catalysed by 3-hydroxyacyl-CoA dehydrogenase / enoyl-CoA hydratase / 3-hydroxybutyryl-CoA epimerase: STMDT2_23571; 3-hydroxyacyl-CoA dehydrogenase / enoyl-CoA hydratase / 3-hydroxybutyryl-CoA epimerase / enoyl-CoA isomerase: fadB.
(27) (S)-3-Hydroxybutanoyl-CoA <=> Acetoacetyl-CoA. (S)-3-Hydroxybutanoyl-CoA + NAD+ <=> Acetoacetyl-CoA + NADH + H+ (R01975, EC 1.1.1.35). Catalysed by 3-hydroxyacyl-CoA dehydrogenase / enoyl-CoA hydratase / 3-hydroxybutyryl-CoA epimerase: STMDT2_23571; 3-hydroxyacyl-CoA dehydrogenase / enoyl-CoA hydratase / 3-hydroxybutyryl-CoA epimerase / enoyl-CoA isomerase: fadB.
(28) Acetoacetyl-CoA <=> Acetyl-CoA. 2 Acetyl-CoA <=> CoA + Acetoacetyl-CoA (R00238, EC 2.3.1.16, 2.3.1.9). Catalysed by acetyl-CoA C-acetyltransferase: yqeF; acetyl-CoA acyltransferase: STMDT2_23581, fadA.

Fatty acid biosynthesis, initiation (module M00082, complete in this genome):
(1) Acetyl-CoA => Malonyl-CoA. ATP + Acetyl-CoA + HCO3- <=> ADP + Orthophosphate + Malonyl-CoA (R00742, EC 6.4.1.2). Catalysed by acetyl-CoA carboxylase, biotin carboxylase subunit: accC (STMDT2_32731); acetyl-CoA carboxylase carboxyl transferase subunit alpha: accA (STMDT2_02341); acetyl-CoA carboxylase carboxyl transferase subunit beta: accD (STMDT2_23351); acetyl-CoA carboxylase biotin carboxyl carrier protein: accB (STMDT2_32721).
(2) Malonyl-CoA => Malonyl-[acyl-carrier protein]. Malonyl-CoA + Acyl-carrier protein <=> CoA + Malonyl-[acyl-carrier protein] (R01626, EC 2.3.1.39). Catalysed by [acyl-carrier-protein] S-malonyltransferase: fabD (STMDT2_11291).
(3) From the substrate of step 1: Acetyl-CoA => Acetyl-[acyl-carrier protein]. Reaction R01624. No gene is listed for this step.
(4) Acetyl-[acyl-carrier protein] + Malonyl-[acyl-carrier protein] => Acetoacetyl-[acp]. Reaction R04355 (fabB, fabF), as in step 1 of module M00083.
  Alternative to steps 3-4: Acetyl-CoA + Malonyl-[acyl-carrier protein] => Acetoacetyl-[acp]. Acetyl-CoA + Malonyl-[acyl-carrier protein] <=> Acetoacetyl-[acp] + CoA + CO2 (R10707, EC 2.3.1.180). Catalysed by 3-oxoacyl-[acyl-carrier-protein] synthase III: fabH (STMDT2_11281).

Further reactions:
  Hexadecanoic acid => Palmitoyl-CoA. ATP + Hexadecanoic acid + CoA <=> AMP + Palmitoyl-CoA + Diphosphate (R01280, EC 6.2.1.3). Catalysed by long-chain-fatty-acid---CoA ligase: fadD (STMDT2_17391).
  Hexadecanoyl-[acp] => 3-Oxostearoyl-[acp]. Hexadecanoyl-[acp] + Malonyl-[acyl-carrier protein] <=> 3-Oxostearoyl-[acp] + Acyl-carrier protein + CO2 (R07762, EC 2.3.1.179, 2.3.1.41). Catalysed by 3-oxoacyl-[acyl-carrier-protein] synthase I: fabB; 3-oxoacyl-[acyl-carrier-protein] synthase II: fabF.
  3-Oxostearoyl-[acp] => (3R)-3-Hydroxyoctadecanoyl-[acyl-carrier protein]. 3-Oxostearoyl-[acp] + NADPH + H+ <=> (3R)-3-Hydroxyoctadecanoyl-[acyl-carrier protein] + NADP+ (R07763, EC 1.1.1.100). Catalysed by 3-oxoacyl-[acyl-carrier protein] reductase: fabG.
  (3R)-3-Hydroxyoctadecanoyl-[acyl-carrier protein] => (2E)-Octadecenoyl-[acp]. (3R)-3-Hydroxyoctadecanoyl-[acyl-carrier protein] <=> (2E)-Octadecenoyl-[acp] + H2O (R07764, EC 2.3.1.-, 4.2.1.-). Catalysed by 3-hydroxyacyl-[acyl-carrier-protein] dehydratase: fabZ.
  (2E)-Octadecenoyl-[acp] => Octadecanoyl-[acyl-carrier protein]. (2E)-Octadecenoyl-[acp] + NADH + H+ <=> Octadecanoyl-[acyl-carrier protein] + NAD+ (R07765, EC 1.3.1.9). Catalysed by enoyl-[acyl-carrier protein] reductase I: fabI.

Modules complete in this genome:
  beta-Oxidation, acyl-CoA synthesis (M00086)
  Fatty acid biosynthesis, initiation (M00082)
  Fatty acid biosynthesis, elongation (M00083)
  beta-Oxidation (M00087)
